De Novo Triacylglycerol Biosynthesis TG(20:2(11Z,14Z)/20:0/22:5(7Z,10Z,13Z,16Z,19Z)) (SMP0160312, PW161981)

Organism: Bos taurus
Category: Metabolite Pathway / Metabolic
Propagated by homology from SMP0034662

Description
A triglyceride (TG, triacylglycerol, TAG, or triacylglyceride) is an ester derived from glycerol and three fatty acids. Triglycerides are the main constituents of body fat in humans and other animals, as well as vegetable fat. They are also present in the blood to enable the bidirectional transference of adipose fat and blood glucose from the liver, and are a major component of human skin oils. (Wikipedia) De novo biosynthesis of triglycerides is also known as the phosphatidic acid pathway, and it is mainly associated with the liver and adipose tissue. All membrane-localized enzymes are coloured dark green in the image. First, dihydroxyacetone phosphate (or glycerone phosphate) from glycolysis is used by the cytosolic enzyme glycerol-3-phosphate dehydrogenase [NAD(+)] to synthesize sn-glycerol 3-phosphate. Second, the mitochondrial outer membrane enzyme glycerol-3-phosphate acyltransferase esterifies an acyl-group to the sn-1 position of sn-glycerol 3-phosphate to form 1-acyl-sn-glycerol 3-phosphate (lysophosphatidic acid or LPA). The next three steps are localized to the endoplasmic reticulum membrane. The enzyme 1-acyl-sn-glycerol-3-phosphate acyltransferase converts LPA into phosphatidic acid (1,2-diacyl-sn-glycerol 3-phosphate) by esterifying an acyl-group to the sn-2 position of the glycerol backbone. Next, magnesium-dependent phosphatidate phosphatase catalyzes the conversion of phosphatidic acid into diacylglycerol. Last, the enzyme diacylglycerol O-acyltransferase synthesizes triacylglycerol from diacylglycerol and a fatty acyl-CoA.

Proteins
Glycerol-3-phosphate dehydrogenase [NAD(+)], cytoplasmic (GPD1, Q5EA88)

Metabolites
Clupanodonoyl-CoA; Coenzyme A; DG(20:2(11Z,14Z)/20:0/0:0); Dihydroxyacetone phosphate; Eicosadienoyl-CoA; Eicosanoyl-CoA; Glycerol 3-phosphate; Hydrogen Ion; LysoPA(20:2(11Z,14Z)/0:0); NAD; NADH; PA(20:2(11Z,14Z)/20:0); Phosphate; TG(20:2(11Z,14Z)/20:0/22:5(7Z,10Z,13Z,16Z,19Z)); Water

Reactions among these elements
1. Dihydroxyacetone phosphate + NADH => Glycerol 3-phosphate + NAD; catalysed by Glycerol-3-phosphate dehydrogenase [NAD(+)], cytoplasmic (GPD1)
2. Eicosadienoyl-CoA + Glycerol 3-phosphate => Coenzyme A + LysoPA(20:2(11Z,14Z)/0:0); catalysed by Glycerol-3-phosphate acyltransferase (GNPAT)
3. LysoPA(20:2(11Z,14Z)/0:0) + Eicosanoyl-CoA => Coenzyme A + PA(20:2(11Z,14Z)/20:0); catalysed by 1-Acyl-sn-glycerol-3-phosphate acyltransferase
4. PA(20:2(11Z,14Z)/20:0) + Water => DG(20:2(11Z,14Z)/20:0/0:0) + Phosphate; catalysed by Phosphatidate phosphatase
5. DG(20:2(11Z,14Z)/20:0/0:0) + Clupanodonoyl-CoA => TG(20:2(11Z,14Z)/20:0/22:5(7Z,10Z,13Z,16Z,19Z)) + Coenzyme A; catalysed by Diacylglycerol O-acyltransferase

References
PMID 16305752, PMID 16276094, PMID 11860120, PMID 19393038, PMID 11827942, PMID 12077321